Reactions with no subsystem in Escherichia coli str. K-12 substr. MG1655 (part 66 of 92)
Subsystem of iML1515_TRBA (SchubertP/DeleteriousGenes), a genome-scale metabolic model of Escherichia coli str. K-12 substr. MG1655. It holds 7191 reactions and 153 genes.

reaction | equation | compartment | EC | gene rule | PMID
production reaction for b2541 (µmol) | 0.001 N-Formylmethionyl-tRNA + 0.541 GTP + 0.813 H2O + 0.035 L-Alanyl-tRNA(Ala) + 0.004 L-Cysteinyl-tRNA(Cys) + 0.009 L-Aspartyl-tRNA(Asp) + 0.014 L-Glutamyl-tRNA(Glu) + 0.01 L-Phenylalanyl-tRNA(Phe) + 0.03 Glycyl-tRNA(Gly) + 0.006 L-Histidyl-tRNA(His) + 0.016 L-Isoleucyl-tRNA(Ile) + 0.006 L-Lysine-tRNA (Lys) + 0.032 L-Leucyl-tRNA(Leu) + 0.006 L-Methionyl-tRNA (Met) + 0.012 L-Asparaginyl-tRNA(Asn) + 0.012 L-Prolyl-tRNA(Pro) + 0.01 L-Glutaminyl-tRNA(Gln) + 0.013 L-Arginyl-tRNA(Arg) + 0.017 L-Seryl-tRNA(Ser) + 0.014 L-Threonyl-tRNA(Thr) + 0.015 L-Valyl-tRNA(Val) + 0.002 L-Tryptophanyl-tRNA(Trp) + 0.007 L-Tyrosyl-tRNA(Tyr) + 0.27 ATP → 0.007 TRNA(Met) + 0.001 L-Methionine + 0.001 Formate + 0.541 GDP + 0.811 Phosphate + 1.082 H+ + 0.035 TRNA(Ala) + 0.004 TRNA(Cys) + 0.009 TRNA(Asp) + 0.014 TRNA (Glu) + 0.01 TRNA(Phe) + 0.03 TRNA(Gly) + 0.006 TRNA(His) + 0.016 TRNA(Ile) + 0.006 TRNA(Lys) + 0.032 TRNA(Leu) + 0.012 TRNA Asn C10H17O10PR2 + 0.012 TRNA(Pro) + 0.01 TRNA(Gln) + 0.013 TRNA(Arg) + 0.017 TRNA(Ser) + 0.014 TRNA(Thr) + 0.015 TRNA(Val) + 0.002 TRNA(Trp) + 0.007 TRNA(Tyr) + 0.27 capacity pm_translation + 0.27 ADP + 0.027 capacity pm_folding + macromolecule b2541 (P0CI31) | cytosol | - | - | -
production reaction for b2542 (µmol) | 0.001 N-Formylmethionyl-tRNA + 0.801 GTP + 1.203 H2O + 0.044 L-Alanyl-tRNA(Ala) + 0.006 L-Cysteinyl-tRNA(Cys) + 0.02 L-Aspartyl-tRNA(Asp) + 0.025 L-Glutamyl-tRNA(Glu) + 0.009 L-Phenylalanyl-tRNA(Phe) + 0.032 Glycyl-tRNA(Gly) + 0.009 L-Histidyl-tRNA(His) + 0.027 L-Isoleucyl-tRNA(Ile) + 0.011 L-Lysine-tRNA (Lys) + 0.049 L-Leucyl-tRNA(Leu) + 0.006 L-Methionyl-tRNA (Met) + 0.02 L-Asparaginyl-tRNA(Asn) + 0.019 L-Prolyl-tRNA(Pro) + 0.025 L-Glutaminyl-tRNA(Gln) + 0.026 L-Arginyl-tRNA(Arg) + 0.016 L-Seryl-tRNA(Ser) + 0.02 L-Threonyl-tRNA(Thr) + 0.022 L-Valyl-tRNA(Val) + 0.01 L-Tryptophanyl-tRNA(Trp) + 0.004 L-Tyrosyl-tRNA(Tyr) + 0.001 FAD + 0.4 ATP → 0.007 TRNA(Met) + 0.001 L-Methionine + 0.001 Formate + 0.801 GDP + 1.201 Phosphate + 1.602 H+ + 0.044 TRNA(Ala) + 0.006 TRNA(Cys) + 0.02 TRNA(Asp) + 0.025 TRNA (Glu) + 0.009 TRNA(Phe) + 0.032 TRNA(Gly) + 0.009 TRNA(His) + 0.027 TRNA(Ile) + 0.011 TRNA(Lys) + 0.049 TRNA(Leu) + 0.02 TRNA Asn C10H17O10PR2 + 0.019 TRNA(Pro) + 0.025 TRNA(Gln) + 0.026 TRNA(Arg) + 0.016 TRNA(Ser) + 0.02 TRNA(Thr) + 0.022 TRNA(Val) + 0.01 TRNA(Trp) + 0.004 TRNA(Tyr) + 0.4 capacity pm_translation + 0.4 ADP + 0.04 capacity pm_folding + macromolecule b2542 (P77650) | cytosol | - | - | -
production reaction for b2551 (µmol) | 0.001 N-Formylmethionyl-tRNA + 0.835 GTP + 1.254 H2O + 0.047 L-Alanyl-tRNA(Ala) + 0.003 L-Cysteinyl-tRNA(Cys) + 0.021 L-Aspartyl-tRNA(Asp) + 0.029 L-Glutamyl-tRNA(Glu) + 0.011 L-Phenylalanyl-tRNA(Phe) + 0.041 Glycyl-tRNA(Gly) + 0.013 L-Histidyl-tRNA(His) + 0.021 L-Isoleucyl-tRNA(Ile) + 0.029 L-Lysine-tRNA (Lys) + 0.031 L-Leucyl-tRNA(Leu) + 0.012 L-Methionyl-tRNA (Met) + 0.018 L-Asparaginyl-tRNA(Asn) + 0.019 L-Prolyl-tRNA(Pro) + 0.014 L-Glutaminyl-tRNA(Gln) + 0.014 L-Arginyl-tRNA(Arg) + 0.017 L-Seryl-tRNA(Ser) + 0.018 L-Threonyl-tRNA(Thr) + 0.036 L-Valyl-tRNA(Val) + 0.003 L-Tryptophanyl-tRNA(Trp) + 0.02 L-Tyrosyl-tRNA(Tyr) + 0.001 Pyridoxal 5'-phosphate + 0.417 ATP → 0.013 TRNA(Met) + 0.001 L-Methionine + 0.001 Formate + 0.835 GDP + 1.252 Phosphate + 1.67 H+ + 0.047 TRNA(Ala) + 0.003 TRNA(Cys) + 0.021 TRNA(Asp) + 0.029 TRNA (Glu) + 0.011 TRNA(Phe) + 0.041 TRNA(Gly) + 0.013 TRNA(His) + 0.021 TRNA(Ile) + 0.029 TRNA(Lys) + 0.031 TRNA(Leu) + 0.018 TRNA Asn C10H17O10PR2 + 0.019 TRNA(Pro) + 0.014 TRNA(Gln) + 0.014 TRNA(Arg) + 0.017 TRNA(Ser) + 0.018 TRNA(Thr) + 0.036 TRNA(Val) + 0.003 TRNA(Trp) + 0.02 TRNA(Tyr) + 0.417 capacity pm_translation + 0.417 ADP + 0.0417 capacity pm_folding + macromolecule b2551 (P0A825) | cytosol | - | - | -
production reaction for b2552 (µmol) | 0.001 N-Formylmethionyl-tRNA + 0.793 GTP + 1.191 H2O + 0.043 L-Alanyl-tRNA(Ala) + 0.002 L-Cysteinyl-tRNA(Cys) + 0.02 L-Aspartyl-tRNA(Asp) + 0.029 L-Glutamyl-tRNA(Glu) + 0.021 L-Phenylalanyl-tRNA(Phe) + 0.032 Glycyl-tRNA(Gly) + 0.013 L-Histidyl-tRNA(His) + 0.016 L-Isoleucyl-tRNA(Ile) + 0.021 L-Lysine-tRNA (Lys) + 0.034 L-Leucyl-tRNA(Leu) + 0.01 L-Methionyl-tRNA (Met) + 0.018 L-Asparaginyl-tRNA(Asn) + 0.021 L-Prolyl-tRNA(Pro) + 0.02 L-Glutaminyl-tRNA(Gln) + 0.015 L-Arginyl-tRNA(Arg) + 0.015 L-Seryl-tRNA(Ser) + 0.021 L-Threonyl-tRNA(Thr) + 0.027 L-Valyl-tRNA(Val) + 0.006 L-Tryptophanyl-tRNA(Trp) + 0.012 L-Tyrosyl-tRNA(Tyr) + 0.001 FAD + 0.001 Protoheme + 0.396 ATP → 0.011 TRNA(Met) + 0.001 L-Methionine + 0.001 Formate + 0.793 GDP + 1.189 Phosphate + 1.586 H+ + 0.043 TRNA(Ala) + 0.002 TRNA(Cys) + 0.02 TRNA(Asp) + 0.029 TRNA (Glu) + 0.021 TRNA(Phe) + 0.032 TRNA(Gly) + 0.013 TRNA(His) + 0.016 TRNA(Ile) + 0.021 TRNA(Lys) + 0.034 TRNA(Leu) + 0.018 TRNA Asn C10H17O10PR2 + 0.021 TRNA(Pro) + 0.02 TRNA(Gln) + 0.015 TRNA(Arg) + 0.015 TRNA(Ser) + 0.021 TRNA(Thr) + 0.027 TRNA(Val) + 0.006 TRNA(Trp) + 0.012 TRNA(Tyr) + 0.396 capacity pm_translation + 0.396 ADP + 0.0396 capacity pm_folding + macromolecule b2552 (P24232) | cytosol | - | - | -
production reaction for b2557 (µmol) | 0.001 N-Formylmethionyl-tRNA + 2.591 GTP + 3.888 H2O + 0.148 L-Alanyl-tRNA(Ala) + 0.014 L-Cysteinyl-tRNA(Cys) + 0.081 L-Aspartyl-tRNA(Asp) + 0.091 L-Glutamyl-tRNA(Glu) + 0.047 L-Phenylalanyl-tRNA(Phe) + 0.114 Glycyl-tRNA(Gly) + 0.04 L-Histidyl-tRNA(His) + 0.056 L-Isoleucyl-tRNA(Ile) + 0.042 L-Lysine-tRNA (Lys) + 0.125 L-Leucyl-tRNA(Leu) + 0.034 L-Methionyl-tRNA (Met) + 0.054 L-Asparaginyl-tRNA(Asn) + 0.061 L-Prolyl-tRNA(Pro) + 0.052 L-Glutaminyl-tRNA(Gln) + 0.078 L-Arginyl-tRNA(Arg) + 0.062 L-Seryl-tRNA(Ser) + 0.063 L-Threonyl-tRNA(Thr) + 0.089 L-Valyl-tRNA(Val) + 0.018 L-Tryptophanyl-tRNA(Trp) + 0.026 L-Tyrosyl-tRNA(Tyr) + 1.295 ATP → 0.035 TRNA(Met) + 0.001 L-Methionine + 0.001 Formate + 2.591 GDP + 3.886 Phosphate + 5.182 H+ + 0.148 TRNA(Ala) + 0.014 TRNA(Cys) + 0.081 TRNA(Asp) + 0.091 TRNA (Glu) + 0.047 TRNA(Phe) + 0.114 TRNA(Gly) + 0.04 TRNA(His) + 0.056 TRNA(Ile) + 0.042 TRNA(Lys) + 0.125 TRNA(Leu) + 0.054 TRNA Asn C10H17O10PR2 + 0.061 TRNA(Pro) + 0.052 TRNA(Gln) + 0.078 TRNA(Arg) + 0.062 TRNA(Ser) + 0.063 TRNA(Thr) + 0.089 TRNA(Val) + 0.018 TRNA(Trp) + 0.026 TRNA(Tyr) + 1.295 capacity pm_translation + 1.295 ADP + 0.1295 capacity pm_folding + macromolecule b2557 (P15254) | cytosol | - | - | -
production reaction for b2558 (µmol) | 0.001 N-Formylmethionyl-tRNA [cytosol] + 1.037 GTP [cytosol] + 3.629 H2O [cytosol] + 0.048 L-Alanyl-tRNA(Ala) [cytosol] + 0.033 L-Aspartyl-tRNA(Asp) [cytosol] + 0.033 L-Glutamyl-tRNA(Glu) [cytosol] + 0.018 L-Phenylalanyl-tRNA(Phe) [cytosol] + 0.03 Glycyl-tRNA(Gly) [cytosol] + 0.008 L-Histidyl-tRNA(His) [cytosol] + 0.021 L-Isoleucyl-tRNA(Ile) [cytosol] + 0.033 L-Lysine-tRNA (Lys) [cytosol] + 0.061 L-Leucyl-tRNA(Leu) [cytosol] + 0.011 L-Methionyl-tRNA (Met) [cytosol] + 0.021 L-Asparaginyl-tRNA(Asn) [cytosol] + 0.024 L-Prolyl-tRNA(Pro) [cytosol] + 0.027 L-Glutaminyl-tRNA(Gln) [cytosol] + 0.021 L-Arginyl-tRNA(Arg) [cytosol] + 0.033 L-Seryl-tRNA(Ser) [cytosol] + 0.029 L-Threonyl-tRNA(Thr) [cytosol] + 0.031 L-Valyl-tRNA(Val) [cytosol] + 0.008 L-Tryptophanyl-tRNA(Trp) [cytosol] + 0.028 L-Tyrosyl-tRNA(Tyr) [cytosol] + 2.59 ATP [cytosol] → 0.012 TRNA(Met) [cytosol] + 0.001 L-Methionine [cytosol] + 0.001 Formate [cytosol] + 1.037 GDP [cytosol] + 3.627 Phosphate [cytosol] + 4.146 H+ [cytosol] + 0.048 TRNA(Ala) [cytosol] + 0.033 TRNA(Asp) [cytosol] + 0.033 TRNA (Glu) [cytosol] + 0.018 TRNA(Phe) [cytosol] + 0.03 TRNA(Gly) [cytosol] + 0.008 TRNA(His) [cytosol] + 0.021 TRNA(Ile) [cytosol] + 0.033 TRNA(Lys) [cytosol] + 0.061 TRNA(Leu) [cytosol] + 0.021 TRNA Asn C10H17O10PR2 [cytosol] + 0.024 TRNA(Pro) [cytosol] + 0.027 TRNA(Gln) [cytosol] + 0.021 TRNA(Arg) [cytosol] + 0.033 TRNA(Ser) [cytosol] + 0.029 TRNA(Thr) [cytosol] + 0.031 TRNA(Val) [cytosol] + 0.008 TRNA(Trp) [cytosol] + 0.028 TRNA(Tyr) [cytosol] + 0.518 capacity pm_translation [cytosol] + 2.59 ADP [cytosol] + 0.0518 capacity pm_folding [cytosol] + 0.518 capacity pm_secretion [cytosol] + macromolecule b2558 (P0AGC5) [periplasm] | several | - | - | -
production reaction for b2563 (µmol) | 0.001 N-Formylmethionyl-tRNA + 0.253 GTP + 0.381 H2O + 0.019 L-Alanyl-tRNA(Ala) + 0.001 L-Cysteinyl-tRNA(Cys) + 0.005 L-Aspartyl-tRNA(Asp) + 0.01 L-Glutamyl-tRNA(Glu) + 0.006 L-Phenylalanyl-tRNA(Phe) + 0.009 Glycyl-tRNA(Gly) + 0.004 L-Histidyl-tRNA(His) + 0.009 L-Isoleucyl-tRNA(Ile) + 0.007 L-Lysine-tRNA (Lys) + 0.013 L-Leucyl-tRNA(Leu) + 0.002 L-Methionyl-tRNA (Met) + 0.005 L-Asparaginyl-tRNA(Asn) + 0.002 L-Prolyl-tRNA(Pro) + 0.002 L-Glutaminyl-tRNA(Gln) + 0.011 L-Arginyl-tRNA(Arg) + 0.003 L-Seryl-tRNA(Ser) + 0.005 L-Threonyl-tRNA(Thr) + 0.009 L-Valyl-tRNA(Val) + 0.003 L-Tryptophanyl-tRNA(Trp) + 0.001 L-Tyrosyl-tRNA(Tyr) + 0.001 Magnesium + 0.126 ATP → 0.003 TRNA(Met) + 0.001 L-Methionine + 0.001 Formate + 0.253 GDP + 0.379 Phosphate + 0.506 H+ + 0.019 TRNA(Ala) + 0.001 TRNA(Cys) + 0.005 TRNA(Asp) + 0.01 TRNA (Glu) + 0.006 TRNA(Phe) + 0.009 TRNA(Gly) + 0.004 TRNA(His) + 0.009 TRNA(Ile) + 0.007 TRNA(Lys) + 0.013 TRNA(Leu) + 0.005 TRNA Asn C10H17O10PR2 + 0.002 TRNA(Pro) + 0.002 TRNA(Gln) + 0.011 TRNA(Arg) + 0.003 TRNA(Ser) + 0.005 TRNA(Thr) + 0.009 TRNA(Val) + 0.003 TRNA(Trp) + 0.001 TRNA(Tyr) + 0.126 capacity pm_translation + 0.126 ADP + 0.0126 capacity pm_folding + macromolecule b2563 (P24224) | cytosol | - | - | -
production reaction for b2564 (µmol) | 0.001 N-Formylmethionyl-tRNA + 0.487 GTP + 0.732 H2O + 0.04 L-Alanyl-tRNA(Ala) + 0.004 L-Cysteinyl-tRNA(Cys) + 0.016 L-Aspartyl-tRNA(Asp) + 0.02 L-Glutamyl-tRNA(Glu) + 0.005 L-Phenylalanyl-tRNA(Phe) + 0.017 Glycyl-tRNA(Gly) + 0.009 L-Histidyl-tRNA(His) + 0.018 L-Isoleucyl-tRNA(Ile) + 0.011 L-Lysine-tRNA (Lys) + 0.021 L-Leucyl-tRNA(Leu) + 0.009 L-Methionyl-tRNA (Met) + 0.006 L-Asparaginyl-tRNA(Asn) + 0.006 L-Prolyl-tRNA(Pro) + 0.009 L-Glutaminyl-tRNA(Gln) + 0.017 L-Arginyl-tRNA(Arg) + 0.002 L-Seryl-tRNA(Ser) + 0.015 L-Threonyl-tRNA(Thr) + 0.015 L-Valyl-tRNA(Val) + 0.003 L-Tyrosyl-tRNA(Tyr) + 0.243 ATP → 0.01 TRNA(Met) + 0.001 L-Methionine + 0.001 Formate + 0.487 GDP + 0.73 Phosphate + 0.974 H+ + 0.04 TRNA(Ala) + 0.004 TRNA(Cys) + 0.016 TRNA(Asp) + 0.02 TRNA (Glu) + 0.005 TRNA(Phe) + 0.017 TRNA(Gly) + 0.009 TRNA(His) + 0.018 TRNA(Ile) + 0.011 TRNA(Lys) + 0.021 TRNA(Leu) + 0.006 TRNA Asn C10H17O10PR2 + 0.006 TRNA(Pro) + 0.009 TRNA(Gln) + 0.017 TRNA(Arg) + 0.002 TRNA(Ser) + 0.015 TRNA(Thr) + 0.015 TRNA(Val) + 0.003 TRNA(Tyr) + 0.243 capacity pm_translation + 0.243 ADP + 0.0243 capacity pm_folding + macromolecule b2564 (P0A794) | cytosol | - | - | -
production reaction for b2574 (µmol) | 0.001 N-Formylmethionyl-tRNA + 1.081 GTP + 1.623 H2O + 0.047 L-Alanyl-tRNA(Ala) + 0.009 L-Cysteinyl-tRNA(Cys) + 0.033 L-Aspartyl-tRNA(Asp) + 0.036 L-Glutamyl-tRNA(Glu) + 0.015 L-Phenylalanyl-tRNA(Phe) + 0.041 Glycyl-tRNA(Gly) + 0.026 L-Histidyl-tRNA(His) + 0.032 L-Isoleucyl-tRNA(Ile) + 0.012 L-Lysine-tRNA (Lys) + 0.052 L-Leucyl-tRNA(Leu) + 0.013 L-Methionyl-tRNA (Met) + 0.021 L-Asparaginyl-tRNA(Asn) + 0.023 L-Prolyl-tRNA(Pro) + 0.015 L-Glutaminyl-tRNA(Gln) + 0.041 L-Arginyl-tRNA(Arg) + 0.029 L-Seryl-tRNA(Ser) + 0.03 L-Threonyl-tRNA(Thr) + 0.04 L-Valyl-tRNA(Val) + 0.008 L-Tryptophanyl-tRNA(Trp) + 0.017 L-Tyrosyl-tRNA(Tyr) + 0.001 FAD + 0.54 ATP → 0.014 TRNA(Met) + 0.001 L-Methionine + 0.001 Formate + 1.081 GDP + 1.621 Phosphate + 2.162 H+ + 0.047 TRNA(Ala) + 0.009 TRNA(Cys) + 0.033 TRNA(Asp) + 0.036 TRNA (Glu) + 0.015 TRNA(Phe) + 0.041 TRNA(Gly) + 0.026 TRNA(His) + 0.032 TRNA(Ile) + 0.012 TRNA(Lys) + 0.052 TRNA(Leu) + 0.021 TRNA Asn C10H17O10PR2 + 0.023 TRNA(Pro) + 0.015 TRNA(Gln) + 0.041 TRNA(Arg) + 0.029 TRNA(Ser) + 0.03 TRNA(Thr) + 0.04 TRNA(Val) + 0.008 TRNA(Trp) + 0.017 TRNA(Tyr) + 0.54 capacity pm_translation + 0.54 ADP + 0.054 capacity pm_folding + macromolecule b2574 (P10902) | cytosol | - | - | -
production reaction for b2578 (µmol) | 0.001 N-Formylmethionyl-tRNA [cytosol] + 0.391 GTP [cytosol] + 0.588 H2O [cytosol] + 0.024 L-Alanyl-tRNA(Ala) [cytosol] + 0.003 L-Cysteinyl-tRNA(Cys) [cytosol] + 0.002 L-Aspartyl-tRNA(Asp) [cytosol] + 0.001 L-Glutamyl-tRNA(Glu) [cytosol] + 0.012 L-Phenylalanyl-tRNA(Phe) [cytosol] + 0.013 Glycyl-tRNA(Gly) [cytosol] + 0.003 L-Histidyl-tRNA(His) [cytosol] + 0.013 L-Isoleucyl-tRNA(Ile) [cytosol] + 0.004 L-Lysine-tRNA (Lys) [cytosol] + 0.03 L-Leucyl-tRNA(Leu) [cytosol] + 0.005 L-Methionyl-tRNA (Met) [cytosol] + 0.005 L-Asparaginyl-tRNA(Asn) [cytosol] + 0.007 L-Prolyl-tRNA(Pro) [cytosol] + 0.008 L-Glutaminyl-tRNA(Gln) [cytosol] + 0.006 L-Arginyl-tRNA(Arg) [cytosol] + 0.015 L-Seryl-tRNA(Ser) [cytosol] + 0.014 L-Threonyl-tRNA(Thr) [cytosol] + 0.017 L-Valyl-tRNA(Val) [cytosol] + 0.007 L-Tryptophanyl-tRNA(Trp) [cytosol] + 0.006 L-Tyrosyl-tRNA(Tyr) [cytosol] + 0.195 ATP [cytosol] → 0.006 TRNA(Met) [cytosol] + 0.001 L-Methionine [cytosol] + 0.001 Formate [cytosol] + 0.391 GDP [cytosol] + 0.586 Phosphate [cytosol] + 0.782 H+ [cytosol] + 0.024 TRNA(Ala) [cytosol] + 0.003 TRNA(Cys) [cytosol] + 0.002 TRNA(Asp) [cytosol] + 0.001 TRNA (Glu) [cytosol] + 0.012 TRNA(Phe) [cytosol] + 0.013 TRNA(Gly) [cytosol] + 0.003 TRNA(His) [cytosol] + 0.013 TRNA(Ile) [cytosol] + 0.004 TRNA(Lys) [cytosol] + 0.03 TRNA(Leu) [cytosol] + 0.005 TRNA Asn C10H17O10PR2 [cytosol] + 0.007 TRNA(Pro) [cytosol] + 0.008 TRNA(Gln) [cytosol] + 0.006 TRNA(Arg) [cytosol] + 0.015 TRNA(Ser) [cytosol] + 0.014 TRNA(Thr) [cytosol] + 0.017 TRNA(Val) [cytosol] + 0.007 TRNA(Trp) [cytosol] + 0.006 TRNA(Tyr) [cytosol] + 0.195 capacity pm_translation [cytosol] + 0.195 ADP [cytosol] + 0.0195 capacity pm_folding [cytosol] + macromolecule b2578 (P38101) [inner membrane] | several | - | - | -
production reaction for b2579 (µmol) | 0.001 N-Formylmethionyl-tRNA + 0.255 GTP + 0.384 H2O + 0.01 L-Alanyl-tRNA(Ala) + 0.001 L-Cysteinyl-tRNA(Cys) + 0.007 L-Aspartyl-tRNA(Asp) + 0.014 L-Glutamyl-tRNA(Glu) + 0.003 L-Phenylalanyl-tRNA(Phe) + 0.007 Glycyl-tRNA(Gly) + 0.002 L-Histidyl-tRNA(His) + 0.007 L-Isoleucyl-tRNA(Ile) + 0.007 L-Lysine-tRNA (Lys) + 0.011 L-Leucyl-tRNA(Leu) + 0.001 L-Methionyl-tRNA (Met) + 0.005 L-Asparaginyl-tRNA(Asn) + 0.005 L-Prolyl-tRNA(Pro) + 0.005 L-Glutaminyl-tRNA(Gln) + 0.009 L-Arginyl-tRNA(Arg) + 0.006 L-Seryl-tRNA(Ser) + 0.007 L-Threonyl-tRNA(Thr) + 0.015 L-Valyl-tRNA(Val) + 0.001 L-Tryptophanyl-tRNA(Trp) + 0.004 L-Tyrosyl-tRNA(Tyr) + 0.127 ATP → 0.002 TRNA(Met) + 0.001 L-Methionine + 0.001 Formate + 0.255 GDP + 0.382 Phosphate + 0.51 H+ + 0.01 TRNA(Ala) + 0.001 TRNA(Cys) + 0.007 TRNA(Asp) + 0.014 TRNA (Glu) + 0.003 TRNA(Phe) + 0.007 TRNA(Gly) + 0.002 TRNA(His) + 0.007 TRNA(Ile) + 0.007 TRNA(Lys) + 0.011 TRNA(Leu) + 0.005 TRNA Asn C10H17O10PR2 + 0.005 TRNA(Pro) + 0.005 TRNA(Gln) + 0.009 TRNA(Arg) + 0.006 TRNA(Ser) + 0.007 TRNA(Thr) + 0.015 TRNA(Val) + 0.001 TRNA(Trp) + 0.004 TRNA(Tyr) + 0.127 capacity pm_translation + 0.127 ADP + 0.0127 capacity pm_folding + macromolecule b2579 (P68066) | cytosol | - | - | -
production reaction for b2585 (µmol) | 0.001 N-Formylmethionyl-tRNA + 0.903 GTP + 1.356 H2O + 0.027 L-Alanyl-tRNA(Ala) + 0.004 L-Cysteinyl-tRNA(Cys) + 0.037 L-Aspartyl-tRNA(Asp) + 0.022 L-Glutamyl-tRNA(Glu) + 0.014 L-Phenylalanyl-tRNA(Phe) + 0.02 Glycyl-tRNA(Gly) + 0.013 L-Histidyl-tRNA(His) + 0.036 L-Isoleucyl-tRNA(Ile) + 0.027 L-Lysine-tRNA (Lys) + 0.053 L-Leucyl-tRNA(Leu) + 0.008 L-Methionyl-tRNA (Met) + 0.025 L-Asparaginyl-tRNA(Asn) + 0.019 L-Prolyl-tRNA(Pro) + 0.021 L-Glutaminyl-tRNA(Gln) + 0.04 L-Arginyl-tRNA(Arg) + 0.016 L-Seryl-tRNA(Ser) + 0.014 L-Threonyl-tRNA(Thr) + 0.028 L-Valyl-tRNA(Val) + 0.007 L-Tryptophanyl-tRNA(Trp) + 0.02 L-Tyrosyl-tRNA(Tyr) + 0.451 ATP → 0.009 TRNA(Met) + 0.001 L-Methionine + 0.001 Formate + 0.903 GDP + 1.354 Phosphate + 1.806 H+ + 0.027 TRNA(Ala) + 0.004 TRNA(Cys) + 0.037 TRNA(Asp) + 0.022 TRNA (Glu) + 0.014 TRNA(Phe) + 0.02 TRNA(Gly) + 0.013 TRNA(His) + 0.036 TRNA(Ile) + 0.027 TRNA(Lys) + 0.053 TRNA(Leu) + 0.025 TRNA Asn C10H17O10PR2 + 0.019 TRNA(Pro) + 0.021 TRNA(Gln) + 0.04 TRNA(Arg) + 0.016 TRNA(Ser) + 0.014 TRNA(Thr) + 0.028 TRNA(Val) + 0.007 TRNA(Trp) + 0.02 TRNA(Tyr) + 0.451 capacity pm_translation + 0.451 ADP + 0.0451 capacity pm_folding + macromolecule b2585 (P23830) | cytosol | - | - | -
production reaction for b2587 (µmol) | 0.001 N-Formylmethionyl-tRNA [cytosol] + 0.865 GTP [cytosol] + 1.299 H2O [cytosol] + 0.051 L-Alanyl-tRNA(Ala) [cytosol] + 0.007 L-Cysteinyl-tRNA(Cys) [cytosol] + 0.007 L-Aspartyl-tRNA(Asp) [cytosol] + 0.014 L-Glutamyl-tRNA(Glu) [cytosol] + 0.029 L-Phenylalanyl-tRNA(Phe) [cytosol] + 0.04 Glycyl-tRNA(Gly) [cytosol] + 0.005 L-Histidyl-tRNA(His) [cytosol] + 0.021 L-Isoleucyl-tRNA(Ile) [cytosol] + 0.013 L-Lysine-tRNA (Lys) [cytosol] + 0.056 L-Leucyl-tRNA(Leu) [cytosol] + 0.019 L-Methionyl-tRNA (Met) [cytosol] + 0.007 L-Asparaginyl-tRNA(Asn) [cytosol] + 0.009 L-Prolyl-tRNA(Pro) [cytosol] + 0.013 L-Glutaminyl-tRNA(Gln) [cytosol] + 0.021 L-Arginyl-tRNA(Arg) [cytosol] + 0.034 L-Seryl-tRNA(Ser) [cytosol] + 0.027 L-Threonyl-tRNA(Thr) [cytosol] + 0.034 L-Valyl-tRNA(Val) [cytosol] + 0.009 L-Tryptophanyl-tRNA(Trp) [cytosol] + 0.016 L-Tyrosyl-tRNA(Tyr) [cytosol] + 0.432 ATP [cytosol] → 0.02 TRNA(Met) [cytosol] + 0.001 L-Methionine [cytosol] + 0.001 Formate [cytosol] + 0.865 GDP [cytosol] + 1.297 Phosphate [cytosol] + 1.73 H+ [cytosol] + 0.051 TRNA(Ala) [cytosol] + 0.007 TRNA(Cys) [cytosol] + 0.007 TRNA(Asp) [cytosol] + 0.014 TRNA (Glu) [cytosol] + 0.029 TRNA(Phe) [cytosol] + 0.04 TRNA(Gly) [cytosol] + 0.005 TRNA(His) [cytosol] + 0.021 TRNA(Ile) [cytosol] + 0.013 TRNA(Lys) [cytosol] + 0.056 TRNA(Leu) [cytosol] + 0.007 TRNA Asn C10H17O10PR2 [cytosol] + 0.009 TRNA(Pro) [cytosol] + 0.013 TRNA(Gln) [cytosol] + 0.021 TRNA(Arg) [cytosol] + 0.034 TRNA(Ser) [cytosol] + 0.027 TRNA(Thr) [cytosol] + 0.034 TRNA(Val) [cytosol] + 0.009 TRNA(Trp) [cytosol] + 0.016 TRNA(Tyr) [cytosol] + 0.432 capacity pm_translation [cytosol] + 0.432 ADP [cytosol] + 0.0432 capacity pm_folding [cytosol] + macromolecule b2587 (P0AEX3) [inner membrane] | several | - | - | -
production reaction for b2599 (µmol) | 0.001 N-Formylmethionyl-tRNA + 0.773 GTP + 1.161 H2O + 0.038 L-Alanyl-tRNA(Ala) + 0.004 L-Cysteinyl-tRNA(Cys) + 0.015 L-Aspartyl-tRNA(Asp) + 0.029 L-Glutamyl-tRNA(Glu) + 0.011 L-Phenylalanyl-tRNA(Phe) + 0.018 Glycyl-tRNA(Gly) + 0.015 L-Histidyl-tRNA(His) + 0.022 L-Isoleucyl-tRNA(Ile) + 0.017 L-Lysine-tRNA (Lys) + 0.05 L-Leucyl-tRNA(Leu) + 0.008 L-Methionyl-tRNA (Met) + 0.016 L-Asparaginyl-tRNA(Asn) + 0.015 L-Prolyl-tRNA(Pro) + 0.022 L-Glutaminyl-tRNA(Gln) + 0.021 L-Arginyl-tRNA(Arg) + 0.025 L-Seryl-tRNA(Ser) + 0.023 L-Threonyl-tRNA(Thr) + 0.024 L-Valyl-tRNA(Val) + 0.002 L-Tryptophanyl-tRNA(Trp) + 0.011 L-Tyrosyl-tRNA(Tyr) + 0.386 ATP → 0.009 TRNA(Met) + 0.001 L-Methionine + 0.001 Formate + 0.773 GDP + 1.159 Phosphate + 1.546 H+ + 0.038 TRNA(Ala) + 0.004 TRNA(Cys) + 0.015 TRNA(Asp) + 0.029 TRNA (Glu) + 0.011 TRNA(Phe) + 0.018 TRNA(Gly) + 0.015 TRNA(His) + 0.022 TRNA(Ile) + 0.017 TRNA(Lys) + 0.05 TRNA(Leu) + 0.016 TRNA Asn C10H17O10PR2 + 0.015 TRNA(Pro) + 0.022 TRNA(Gln) + 0.021 TRNA(Arg) + 0.025 TRNA(Ser) + 0.023 TRNA(Thr) + 0.024 TRNA(Val) + 0.002 TRNA(Trp) + 0.011 TRNA(Tyr) + 0.386 capacity pm_translation + 0.386 ADP + 0.0386 capacity pm_folding + macromolecule b2599 (P0A9J8) | cytosol | - | - | -
production reaction for b2600 (µmol) | 0.001 N-Formylmethionyl-tRNA + 0.747 GTP + 1.122 H2O + 0.035 L-Alanyl-tRNA(Ala) + 0.003 L-Cysteinyl-tRNA(Cys) + 0.022 L-Aspartyl-tRNA(Asp) + 0.028 L-Glutamyl-tRNA(Glu) + 0.014 L-Phenylalanyl-tRNA(Phe) + 0.024 Glycyl-tRNA(Gly) + 0.009 L-Histidyl-tRNA(His) + 0.019 L-Isoleucyl-tRNA(Ile) + 0.015 L-Lysine-tRNA (Lys) + 0.047 L-Leucyl-tRNA(Leu) + 0.011 L-Methionyl-tRNA (Met) + 0.008 L-Asparaginyl-tRNA(Asn) + 0.017 L-Prolyl-tRNA(Pro) + 0.022 L-Glutaminyl-tRNA(Gln) + 0.027 L-Arginyl-tRNA(Arg) + 0.02 L-Seryl-tRNA(Ser) + 0.005 L-Threonyl-tRNA(Thr) + 0.032 L-Valyl-tRNA(Val) + 0.005 L-Tryptophanyl-tRNA(Trp) + 0.01 L-Tyrosyl-tRNA(Tyr) + 0.373 ATP → 0.012 TRNA(Met) + 0.001 L-Methionine + 0.001 Formate + 0.747 GDP + 1.12 Phosphate + 1.494 H+ + 0.035 TRNA(Ala) + 0.003 TRNA(Cys) + 0.022 TRNA(Asp) + 0.028 TRNA (Glu) + 0.014 TRNA(Phe) + 0.024 TRNA(Gly) + 0.009 TRNA(His) + 0.019 TRNA(Ile) + 0.015 TRNA(Lys) + 0.047 TRNA(Leu) + 0.008 TRNA Asn C10H17O10PR2 + 0.017 TRNA(Pro) + 0.022 TRNA(Gln) + 0.027 TRNA(Arg) + 0.02 TRNA(Ser) + 0.005 TRNA(Thr) + 0.032 TRNA(Val) + 0.005 TRNA(Trp) + 0.01 TRNA(Tyr) + 0.373 capacity pm_translation + 0.373 ADP + 0.0373 capacity pm_folding + macromolecule b2600 (P07023) | cytosol | - | - | -
production reaction for b2601 (µmol) | 0.001 N-Formylmethionyl-tRNA + 0.713 GTP + 1.071 H2O + 0.037 L-Alanyl-tRNA(Ala) + 0.005 L-Cysteinyl-tRNA(Cys) + 0.021 L-Aspartyl-tRNA(Asp) + 0.022 L-Glutamyl-tRNA(Glu) + 0.007 L-Phenylalanyl-tRNA(Phe) + 0.026 Glycyl-tRNA(Gly) + 0.009 L-Histidyl-tRNA(His) + 0.019 L-Isoleucyl-tRNA(Ile) + 0.013 L-Lysine-tRNA (Lys) + 0.034 L-Leucyl-tRNA(Leu) + 0.013 L-Methionyl-tRNA (Met) + 0.016 L-Asparaginyl-tRNA(Asn) + 0.018 L-Prolyl-tRNA(Pro) + 0.022 L-Glutaminyl-tRNA(Gln) + 0.02 L-Arginyl-tRNA(Arg) + 0.027 L-Seryl-tRNA(Ser) + 0.015 L-Threonyl-tRNA(Thr) + 0.022 L-Valyl-tRNA(Val) + 0.003 L-Tryptophanyl-tRNA(Trp) + 0.007 L-Tyrosyl-tRNA(Tyr) + 0.001 Magnesium + 0.356 ATP → 0.014 TRNA(Met) + 0.001 L-Methionine + 0.001 Formate + 0.713 GDP + 1.069 Phosphate + 1.426 H+ + 0.037 TRNA(Ala) + 0.005 TRNA(Cys) + 0.021 TRNA(Asp) + 0.022 TRNA (Glu) + 0.007 TRNA(Phe) + 0.026 TRNA(Gly) + 0.009 TRNA(His) + 0.019 TRNA(Ile) + 0.013 TRNA(Lys) + 0.034 TRNA(Leu) + 0.016 TRNA Asn C10H17O10PR2 + 0.018 TRNA(Pro) + 0.022 TRNA(Gln) + 0.02 TRNA(Arg) + 0.027 TRNA(Ser) + 0.015 TRNA(Thr) + 0.022 TRNA(Val) + 0.003 TRNA(Trp) + 0.007 TRNA(Tyr) + 0.356 capacity pm_translation + 0.356 ADP + 0.0356 capacity pm_folding + macromolecule b2601 (P00888) | cytosol | - | - | -
production reaction for b2606 (µmol) | 0.001 N-Formylmethionyl-tRNA + 0.231 GTP + 0.348 H2O + 0.007 L-Alanyl-tRNA(Ala) + 0.003 L-Aspartyl-tRNA(Asp) + 0.009 L-Glutamyl-tRNA(Glu) + 0.004 L-Phenylalanyl-tRNA(Phe) + 0.008 Glycyl-tRNA(Gly) + 0.002 L-Histidyl-tRNA(His) + 0.007 L-Isoleucyl-tRNA(Ile) + 0.011 L-Lysine-tRNA (Lys) + 0.006 L-Leucyl-tRNA(Leu) + 0.002 L-Methionyl-tRNA (Met) + 0.004 L-Asparaginyl-tRNA(Asn) + 0.003 L-Prolyl-tRNA(Pro) + 0.006 L-Glutaminyl-tRNA(Gln) + 0.013 L-Arginyl-tRNA(Arg) + 0.008 L-Seryl-tRNA(Ser) + 0.004 L-Threonyl-tRNA(Thr) + 0.015 L-Valyl-tRNA(Val) + 0.001 L-Tryptophanyl-tRNA(Trp) + 0.002 L-Tyrosyl-tRNA(Tyr) + 0.115 ATP → 0.003 TRNA(Met) + 0.001 L-Methionine + 0.001 Formate + 0.231 GDP + 0.346 Phosphate + 0.462 H+ + 0.007 TRNA(Ala) + 0.003 TRNA(Asp) + 0.009 TRNA (Glu) + 0.004 TRNA(Phe) + 0.008 TRNA(Gly) + 0.002 TRNA(His) + 0.007 TRNA(Ile) + 0.011 TRNA(Lys) + 0.006 TRNA(Leu) + 0.004 TRNA Asn C10H17O10PR2 + 0.003 TRNA(Pro) + 0.006 TRNA(Gln) + 0.013 TRNA(Arg) + 0.008 TRNA(Ser) + 0.004 TRNA(Thr) + 0.015 TRNA(Val) + 0.001 TRNA(Trp) + 0.002 TRNA(Tyr) + 0.115 capacity pm_translation + 0.115 ADP + 0.0115 capacity pm_folding + macromolecule b2606 (P0A7K6) | cytosol | - | - | -
production reaction for b2609 (µmol) | 0.001 N-Formylmethionyl-tRNA + 0.165 GTP + 0.249 H2O + 0.011 L-Alanyl-tRNA(Ala) + 0.004 L-Aspartyl-tRNA(Asp) + 0.005 L-Glutamyl-tRNA(Glu) + 0.004 L-Phenylalanyl-tRNA(Phe) + 0.006 Glycyl-tRNA(Gly) + 0.002 L-Histidyl-tRNA(His) + 0.006 L-Isoleucyl-tRNA(Ile) + 0.005 L-Lysine-tRNA (Lys) + 0.004 L-Leucyl-tRNA(Leu) + 0.001 L-Methionyl-tRNA (Met) + 0.004 L-Asparaginyl-tRNA(Asn) + 0.002 L-Prolyl-tRNA(Pro) + 0.002 L-Glutaminyl-tRNA(Gln) + 0.01 L-Arginyl-tRNA(Arg) + 0.003 L-Seryl-tRNA(Ser) + 0.003 L-Threonyl-tRNA(Thr) + 0.008 L-Valyl-tRNA(Val) + 0.001 L-Tryptophanyl-tRNA(Trp) + 0.001 L-Tyrosyl-tRNA(Tyr) + 0.082 ATP → 0.002 TRNA(Met) + 0.001 L-Methionine + 0.001 Formate + 0.165 GDP + 0.247 Phosphate + 0.33 H+ + 0.011 TRNA(Ala) + 0.004 TRNA(Asp) + 0.005 TRNA (Glu) + 0.004 TRNA(Phe) + 0.006 TRNA(Gly) + 0.002 TRNA(His) + 0.006 TRNA(Ile) + 0.005 TRNA(Lys) + 0.004 TRNA(Leu) + 0.004 TRNA Asn C10H17O10PR2 + 0.002 TRNA(Pro) + 0.002 TRNA(Gln) + 0.01 TRNA(Arg) + 0.003 TRNA(Ser) + 0.003 TRNA(Thr) + 0.008 TRNA(Val) + 0.001 TRNA(Trp) + 0.001 TRNA(Tyr) + 0.082 capacity pm_translation + 0.082 ADP + 0.0082 capacity pm_folding + macromolecule b2609 (P0A7T3) | cytosol | - | - | -
production reaction for b2614 (µmol) | 0.001 N-Formylmethionyl-tRNA + 0.395 GTP + 0.594 H2O + 0.024 L-Alanyl-tRNA(Ala) + 0.013 L-Aspartyl-tRNA(Asp) + 0.026 L-Glutamyl-tRNA(Glu) + 0.003 L-Phenylalanyl-tRNA(Phe) + 0.008 Glycyl-tRNA(Gly) + 0.003 L-Histidyl-tRNA(His) + 0.012 L-Isoleucyl-tRNA(Ile) + 0.013 L-Lysine-tRNA (Lys) + 0.016 L-Leucyl-tRNA(Leu) + 0.009 L-Methionyl-tRNA (Met) + 0.008 L-Asparaginyl-tRNA(Asn) + 0.009 L-Prolyl-tRNA(Pro) + 0.008 L-Glutaminyl-tRNA(Gln) + 0.011 L-Arginyl-tRNA(Arg) + 0.007 L-Seryl-tRNA(Ser) + 0.008 L-Threonyl-tRNA(Thr) + 0.018 L-Valyl-tRNA(Val) + 0.001 L-Tyrosyl-tRNA(Tyr) + 0.197 ATP → 0.01 TRNA(Met) + 0.001 L-Methionine + 0.001 Formate + 0.395 GDP + 0.592 Phosphate + 0.79 H+ + 0.024 TRNA(Ala) + 0.013 TRNA(Asp) + 0.026 TRNA (Glu) + 0.003 TRNA(Phe) + 0.008 TRNA(Gly) + 0.003 TRNA(His) + 0.012 TRNA(Ile) + 0.013 TRNA(Lys) + 0.016 TRNA(Leu) + 0.008 TRNA Asn C10H17O10PR2 + 0.009 TRNA(Pro) + 0.008 TRNA(Gln) + 0.011 TRNA(Arg) + 0.007 TRNA(Ser) + 0.008 TRNA(Thr) + 0.018 TRNA(Val) + 0.001 TRNA(Tyr) + 0.197 capacity pm_translation + 0.197 ADP + 0.0197 capacity pm_folding + macromolecule b2614 (P09372) | cytosol | - | - | -
production reaction for b2615 (µmol) | 0.001 N-Formylmethionyl-tRNA + 0.585 GTP + 0.879 H2O + 0.019 L-Alanyl-tRNA(Ala) + 0.006 L-Cysteinyl-tRNA(Cys) + 0.016 L-Aspartyl-tRNA(Asp) + 0.015 L-Glutamyl-tRNA(Glu) + 0.01 L-Phenylalanyl-tRNA(Phe) + 0.02 Glycyl-tRNA(Gly) + 0.012 L-Histidyl-tRNA(His) + 0.025 L-Isoleucyl-tRNA(Ile) + 0.012 L-Lysine-tRNA (Lys) + 0.034 L-Leucyl-tRNA(Leu) + 0.005 L-Methionyl-tRNA (Met) + 0.012 L-Asparaginyl-tRNA(Asn) + 0.012 L-Prolyl-tRNA(Pro) + 0.014 L-Glutaminyl-tRNA(Gln) + 0.015 L-Arginyl-tRNA(Arg) + 0.019 L-Seryl-tRNA(Ser) + 0.018 L-Threonyl-tRNA(Thr) + 0.017 L-Valyl-tRNA(Val) + 0.002 L-Tryptophanyl-tRNA(Trp) + 0.009 L-Tyrosyl-tRNA(Tyr) + 0.001 Magnesium + 0.292 ATP → 0.006 TRNA(Met) + 0.001 L-Methionine + 0.001 Formate + 0.585 GDP + 0.877 Phosphate + 1.17 H+ + 0.019 TRNA(Ala) + 0.006 TRNA(Cys) + 0.016 TRNA(Asp) + 0.015 TRNA (Glu) + 0.01 TRNA(Phe) + 0.02 TRNA(Gly) + 0.012 TRNA(His) + 0.025 TRNA(Ile) + 0.012 TRNA(Lys) + 0.034 TRNA(Leu) + 0.012 TRNA Asn C10H17O10PR2 + 0.012 TRNA(Pro) + 0.014 TRNA(Gln) + 0.015 TRNA(Arg) + 0.019 TRNA(Ser) + 0.018 TRNA(Thr) + 0.017 TRNA(Val) + 0.002 TRNA(Trp) + 0.009 TRNA(Tyr) + 0.292 capacity pm_translation + 0.292 ADP + 0.0292 capacity pm_folding + macromolecule b2615 (P0A7B3) | cytosol | - | - | -
production reaction for b2660 (µmol) | 0.001 N-Formylmethionyl-tRNA + 0.845 GTP + 1.269 H2O + 0.039 L-Alanyl-tRNA(Ala) + 0.009 L-Cysteinyl-tRNA(Cys) + 0.018 L-Aspartyl-tRNA(Asp) + 0.021 L-Glutamyl-tRNA(Glu) + 0.015 L-Phenylalanyl-tRNA(Phe) + 0.039 Glycyl-tRNA(Gly) + 0.011 L-Histidyl-tRNA(His) + 0.03 L-Isoleucyl-tRNA(Ile) + 0.014 L-Lysine-tRNA (Lys) + 0.039 L-Leucyl-tRNA(Leu) + 0.012 L-Methionyl-tRNA (Met) + 0.018 L-Asparaginyl-tRNA(Asn) + 0.022 L-Prolyl-tRNA(Pro) + 0.014 L-Glutaminyl-tRNA(Gln) + 0.03 L-Arginyl-tRNA(Arg) + 0.03 L-Seryl-tRNA(Ser) + 0.02 L-Threonyl-tRNA(Thr) + 0.025 L-Valyl-tRNA(Val) + 0.003 L-Tryptophanyl-tRNA(Trp) + 0.013 L-Tyrosyl-tRNA(Tyr) + 0.001 FAD + 0.422 ATP → 0.013 TRNA(Met) + 0.001 L-Methionine + 0.001 Formate + 0.845 GDP + 1.267 Phosphate + 1.69 H+ + 0.039 TRNA(Ala) + 0.009 TRNA(Cys) + 0.018 TRNA(Asp) + 0.021 TRNA (Glu) + 0.015 TRNA(Phe) + 0.039 TRNA(Gly) + 0.011 TRNA(His) + 0.03 TRNA(Ile) + 0.014 TRNA(Lys) + 0.039 TRNA(Leu) + 0.018 TRNA Asn C10H17O10PR2 + 0.022 TRNA(Pro) + 0.014 TRNA(Gln) + 0.03 TRNA(Arg) + 0.03 TRNA(Ser) + 0.02 TRNA(Thr) + 0.025 TRNA(Val) + 0.003 TRNA(Trp) + 0.013 TRNA(Tyr) + 0.422 capacity pm_translation + 0.422 ADP + 0.0422 capacity pm_folding + macromolecule b2660 (P37339) | cytosol | - | - | -
production reaction for b2661 (µmol) | 0.001 N-Formylmethionyl-tRNA + 0.965 GTP + 1.449 H2O + 0.066 L-Alanyl-tRNA(Ala) + 0.006 L-Cysteinyl-tRNA(Cys) + 0.027 L-Aspartyl-tRNA(Asp) + 0.033 L-Glutamyl-tRNA(Glu) + 0.021 L-Phenylalanyl-tRNA(Phe) + 0.047 Glycyl-tRNA(Gly) + 0.005 L-Histidyl-tRNA(His) + 0.031 L-Isoleucyl-tRNA(Ile) + 0.029 L-Lysine-tRNA (Lys) + 0.042 L-Leucyl-tRNA(Leu) + 0.009 L-Methionyl-tRNA (Met) + 0.023 L-Asparaginyl-tRNA(Asn) + 0.02 L-Prolyl-tRNA(Pro) + 0.015 L-Glutaminyl-tRNA(Gln) + 0.023 L-Arginyl-tRNA(Arg) + 0.018 L-Seryl-tRNA(Ser) + 0.021 L-Threonyl-tRNA(Thr) + 0.031 L-Valyl-tRNA(Val) + 0.005 L-Tryptophanyl-tRNA(Trp) + 0.01 L-Tyrosyl-tRNA(Tyr) + 0.482 ATP → 0.01 TRNA(Met) + 0.001 L-Methionine + 0.001 Formate + 0.965 GDP + 1.447 Phosphate + 1.93 H+ + 0.066 TRNA(Ala) + 0.006 TRNA(Cys) + 0.027 TRNA(Asp) + 0.033 TRNA (Glu) + 0.021 TRNA(Phe) + 0.047 TRNA(Gly) + 0.005 TRNA(His) + 0.031 TRNA(Ile) + 0.029 TRNA(Lys) + 0.042 TRNA(Leu) + 0.023 TRNA Asn C10H17O10PR2 + 0.02 TRNA(Pro) + 0.015 TRNA(Gln) + 0.023 TRNA(Arg) + 0.018 TRNA(Ser) + 0.021 TRNA(Thr) + 0.031 TRNA(Val) + 0.005 TRNA(Trp) + 0.01 TRNA(Tyr) + 0.482 capacity pm_translation + 0.482 ADP + 0.0482 capacity pm_folding + macromolecule b2661 (P25526) | cytosol | - | - | -
production reaction for b2662 (µmol) | 0.001 N-Formylmethionyl-tRNA + 0.853 GTP + 1.281 H2O + 0.054 L-Alanyl-tRNA(Ala) + 0.008 L-Cysteinyl-tRNA(Cys) + 0.021 L-Aspartyl-tRNA(Asp) + 0.029 L-Glutamyl-tRNA(Glu) + 0.014 L-Phenylalanyl-tRNA(Phe) + 0.042 Glycyl-tRNA(Gly) + 0.012 L-Histidyl-tRNA(His) + 0.029 L-Isoleucyl-tRNA(Ile) + 0.021 L-Lysine-tRNA (Lys) + 0.041 L-Leucyl-tRNA(Leu) + 0.011 L-Methionyl-tRNA (Met) + 0.013 L-Asparaginyl-tRNA(Asn) + 0.02 L-Prolyl-tRNA(Pro) + 0.017 L-Glutaminyl-tRNA(Gln) + 0.02 L-Arginyl-tRNA(Arg) + 0.015 L-Seryl-tRNA(Ser) + 0.018 L-Threonyl-tRNA(Thr) + 0.028 L-Valyl-tRNA(Val) + 0.001 L-Tryptophanyl-tRNA(Trp) + 0.012 L-Tyrosyl-tRNA(Tyr) + 0.001 Pyridoxal 5'-phosphate + 0.426 ATP → 0.012 TRNA(Met) + 0.001 L-Methionine + 0.001 Formate + 0.853 GDP + 1.279 Phosphate + 1.706 H+ + 0.054 TRNA(Ala) + 0.008 TRNA(Cys) + 0.021 TRNA(Asp) + 0.029 TRNA (Glu) + 0.014 TRNA(Phe) + 0.042 TRNA(Gly) + 0.012 TRNA(His) + 0.029 TRNA(Ile) + 0.021 TRNA(Lys) + 0.041 TRNA(Leu) + 0.013 TRNA Asn C10H17O10PR2 + 0.02 TRNA(Pro) + 0.017 TRNA(Gln) + 0.02 TRNA(Arg) + 0.015 TRNA(Ser) + 0.018 TRNA(Thr) + 0.028 TRNA(Val) + 0.001 TRNA(Trp) + 0.012 TRNA(Tyr) + 0.426 capacity pm_translation + 0.426 ADP + 0.0426 capacity pm_folding + macromolecule b2662 (P22256) | cytosol | - | - | -
production reaction for b2663 (µmol) | 0.001 N-Formylmethionyl-tRNA [cytosol] + 0.933 GTP [cytosol] + 1.401 H2O [cytosol] + 0.05 L-Alanyl-tRNA(Ala) [cytosol] + 0.005 L-Cysteinyl-tRNA(Cys) [cytosol] + 0.007 L-Aspartyl-tRNA(Asp) [cytosol] + 0.014 L-Glutamyl-tRNA(Glu) [cytosol] + 0.022 L-Phenylalanyl-tRNA(Phe) [cytosol] + 0.034 Glycyl-tRNA(Gly) [cytosol] + 0.006 L-Histidyl-tRNA(His) [cytosol] + 0.042 L-Isoleucyl-tRNA(Ile) [cytosol] + 0.015 L-Lysine-tRNA (Lys) [cytosol] + 0.06 L-Leucyl-tRNA(Leu) [cytosol] + 0.019 L-Methionyl-tRNA (Met) [cytosol] + 0.011 L-Asparaginyl-tRNA(Asn) [cytosol] + 0.019 L-Prolyl-tRNA(Pro) [cytosol] + 0.006 L-Glutaminyl-tRNA(Gln) [cytosol] + 0.019 L-Arginyl-tRNA(Arg) [cytosol] + 0.038 L-Seryl-tRNA(Ser) [cytosol] + 0.022 L-Threonyl-tRNA(Thr) [cytosol] + 0.045 L-Valyl-tRNA(Val) [cytosol] + 0.016 L-Tryptophanyl-tRNA(Trp) [cytosol] + 0.016 L-Tyrosyl-tRNA(Tyr) [cytosol] + 0.466 ATP [cytosol] → 0.02 TRNA(Met) [cytosol] + 0.001 L-Methionine [cytosol] + 0.001 Formate [cytosol] + 0.933 GDP [cytosol] + 1.399 Phosphate [cytosol] + 1.866 H+ [cytosol] + 0.05 TRNA(Ala) [cytosol] + 0.005 TRNA(Cys) [cytosol] + 0.007 TRNA(Asp) [cytosol] + 0.014 TRNA (Glu) [cytosol] + 0.022 TRNA(Phe) [cytosol] + 0.034 TRNA(Gly) [cytosol] + 0.006 TRNA(His) [cytosol] + 0.042 TRNA(Ile) [cytosol] + 0.015 TRNA(Lys) [cytosol] + 0.06 TRNA(Leu) [cytosol] + 0.011 TRNA Asn C10H17O10PR2 [cytosol] + 0.019 TRNA(Pro) [cytosol] + 0.006 TRNA(Gln) [cytosol] + 0.019 TRNA(Arg) [cytosol] + 0.038 TRNA(Ser) [cytosol] + 0.022 TRNA(Thr) [cytosol] + 0.045 TRNA(Val) [cytosol] + 0.016 TRNA(Trp) [cytosol] + 0.016 TRNA(Tyr) [cytosol] + 0.466 capacity pm_translation [cytosol] + 0.466 ADP [cytosol] + 0.0466 capacity pm_folding [cytosol] + macromolecule b2663 (P25527) [inner membrane] | several | - | - | -
production reaction for b2668 (µmol) | 0.001 N-Formylmethionyl-tRNA + 0.349 GTP + 0.525 H2O + 0.023 L-Alanyl-tRNA(Ala) + 0.002 L-Cysteinyl-tRNA(Cys) + 0.009 L-Aspartyl-tRNA(Asp) + 0.008 L-Glutamyl-tRNA(Glu) + 0.007 L-Phenylalanyl-tRNA(Phe) + 0.017 Glycyl-tRNA(Gly) + 0.004 L-Histidyl-tRNA(His) + 0.014 L-Isoleucyl-tRNA(Ile) + 0.008 L-Lysine-tRNA (Lys) + 0.024 L-Leucyl-tRNA(Leu) + 0.004 L-Methionyl-tRNA (Met) + 0.005 L-Asparaginyl-tRNA(Asn) + 0.009 L-Prolyl-tRNA(Pro) + 0.008 L-Glutaminyl-tRNA(Gln) + 0.008 L-Arginyl-tRNA(Arg) + 0.008 L-Seryl-tRNA(Ser) + 0.004 L-Threonyl-tRNA(Thr) + 0.008 L-Valyl-tRNA(Val) + 0.002 L-Tryptophanyl-tRNA(Trp) + 0.002 L-Tyrosyl-tRNA(Tyr) + 0.174 ATP → 0.005 TRNA(Met) + 0.001 L-Methionine + 0.001 Formate + 0.349 GDP + 0.523 Phosphate + 0.698 H+ + 0.023 TRNA(Ala) + 0.002 TRNA(Cys) + 0.009 TRNA(Asp) + 0.008 TRNA (Glu) + 0.007 TRNA(Phe) + 0.017 TRNA(Gly) + 0.004 TRNA(His) + 0.014 TRNA(Ile) + 0.008 TRNA(Lys) + 0.024 TRNA(Leu) + 0.005 TRNA Asn C10H17O10PR2 + 0.009 TRNA(Pro) + 0.008 TRNA(Gln) + 0.008 TRNA(Arg) + 0.008 TRNA(Ser) + 0.004 TRNA(Thr) + 0.008 TRNA(Val) + 0.002 TRNA(Trp) + 0.002 TRNA(Tyr) + 0.174 capacity pm_translation + 0.174 ADP + 0.0174 capacity pm_folding + macromolecule b2668 (P55734) | cytosol | - | - | -
production reaction for b2670 (µmol) | 0.001 N-Formylmethionyl-tRNA [cytosol] + 0.299 GTP [cytosol] + 0.45 H2O [cytosol] + 0.015 L-Alanyl-tRNA(Ala) [cytosol] + 0.003 L-Cysteinyl-tRNA(Cys) [cytosol] + 0.005 L-Aspartyl-tRNA(Asp) [cytosol] + 0.002 L-Glutamyl-tRNA(Glu) [cytosol] + 0.009 L-Phenylalanyl-tRNA(Phe) [cytosol] + 0.006 Glycyl-tRNA(Gly) [cytosol] + 0.002 L-Histidyl-tRNA(His) [cytosol] + 0.009 L-Isoleucyl-tRNA(Ile) [cytosol] + 0.004 L-Lysine-tRNA (Lys) [cytosol] + 0.012 L-Leucyl-tRNA(Leu) [cytosol] + 0.009 L-Methionyl-tRNA (Met) [cytosol] + 0.004 L-Asparaginyl-tRNA(Asn) [cytosol] + 0.005 L-Prolyl-tRNA(Pro) [cytosol] + 0.006 L-Glutaminyl-tRNA(Gln) [cytosol] + 0.009 L-Arginyl-tRNA(Arg) [cytosol] + 0.014 L-Seryl-tRNA(Ser) [cytosol] + 0.002 L-Threonyl-tRNA(Thr) [cytosol] + 0.02 L-Valyl-tRNA(Val) [cytosol] + 0.003 L-Tryptophanyl-tRNA(Trp) [cytosol] + 0.01 L-Tyrosyl-tRNA(Tyr) [cytosol] + 0.149 ATP [cytosol] → 0.01 TRNA(Met) [cytosol] + 0.001 L-Methionine [cytosol] + 0.001 Formate [cytosol] + 0.299 GDP [cytosol] + 0.448 Phosphate [cytosol] + 0.598 H+ [cytosol] + 0.015 TRNA(Ala) [cytosol] + 0.003 TRNA(Cys) [cytosol] + 0.005 TRNA(Asp) [cytosol] + 0.002 TRNA (Glu) [cytosol] + 0.009 TRNA(Phe) [cytosol] + 0.006 TRNA(Gly) [cytosol] + 0.002 TRNA(His) [cytosol] + 0.009 TRNA(Ile) [cytosol] + 0.004 TRNA(Lys) [cytosol] + 0.012 TRNA(Leu) [cytosol] + 0.004 TRNA Asn C10H17O10PR2 [cytosol] + 0.005 TRNA(Pro) [cytosol] + 0.006 TRNA(Gln) [cytosol] + 0.009 TRNA(Arg) [cytosol] + 0.014 TRNA(Ser) [cytosol] + 0.002 TRNA(Thr) [cytosol] + 0.02 TRNA(Val) [cytosol] + 0.003 TRNA(Trp) [cytosol] + 0.01 TRNA(Tyr) [cytosol] + 0.149 capacity pm_translation [cytosol] + 0.149 ADP [cytosol] + 0.0149 capacity pm_folding [cytosol] + macromolecule b2670 (P64550) [inner membrane] | several | - | - | -
production reaction for b2675 (µmol) | 0.001 N-Formylmethionyl-tRNA + 1.429 GTP + 2.145 H2O + 0.07 L-Alanyl-tRNA(Ala) + 0.007 L-Cysteinyl-tRNA(Cys) + 0.038 L-Aspartyl-tRNA(Asp) + 0.043 L-Glutamyl-tRNA(Glu) + 0.033 L-Phenylalanyl-tRNA(Phe) + 0.046 Glycyl-tRNA(Gly) + 0.018 L-Histidyl-tRNA(His) + 0.042 L-Isoleucyl-tRNA(Ile) + 0.025 L-Lysine-tRNA (Lys) + 0.066 L-Leucyl-tRNA(Leu) + 0.019 L-Methionyl-tRNA (Met) + 0.033 L-Asparaginyl-tRNA(Asn) + 0.022 L-Prolyl-tRNA(Pro) + 0.033 L-Glutaminyl-tRNA(Gln) + 0.047 L-Arginyl-tRNA(Arg) + 0.045 L-Seryl-tRNA(Ser) + 0.05 L-Threonyl-tRNA(Thr) + 0.034 L-Valyl-tRNA(Val) + 0.006 L-Tryptophanyl-tRNA(Trp) + 0.037 L-Tyrosyl-tRNA(Tyr) + 0.714 ATP → 0.02 TRNA(Met) + 0.001 L-Methionine + 0.001 Formate + 1.429 GDP + 2.143 Phosphate + 2.858 H+ + 0.07 TRNA(Ala) + 0.007 TRNA(Cys) + 0.038 TRNA(Asp) + 0.043 TRNA (Glu) + 0.033 TRNA(Phe) + 0.046 TRNA(Gly) + 0.018 TRNA(His) + 0.042 TRNA(Ile) + 0.025 TRNA(Lys) + 0.066 TRNA(Leu) + 0.033 TRNA Asn C10H17O10PR2 + 0.022 TRNA(Pro) + 0.033 TRNA(Gln) + 0.047 TRNA(Arg) + 0.045 TRNA(Ser) + 0.05 TRNA(Thr) + 0.034 TRNA(Val) + 0.006 TRNA(Trp) + 0.037 TRNA(Tyr) + 0.714 capacity pm_translation + 0.714 ADP + 0.0714 capacity pm_folding + macromolecule b2675 (P39452) | cytosol | - | - | -